Path2Models BMID000000141321: Carbon fixation in photosynthetic organisms
Organism: Rhodospirillum rubrum (strain ATCC 11170 / NCIB 8255)
23 reactions and 48 genes.
The model assigns no subsystems; reactions are grouped by the KEGG pathway of their KEGG reaction, so a group may be only a fragment of its pathway. Arrows are two-way because the pipeline did not curate directions.

- D-fructofuranose 1,6-bisphosphate(4-) <=> D-glyceraldehyde 3-phosphate + glycerone phosphate in the intracellular. D-fructose-1,6-bisphosphate D-glyceraldehyde-3-phosphate-lyase (glycerone-phosphate-forming) (EC 4.1.2.13), encoded by Rru_A0596 or Rru_A1345 or Rru_A2509 or MetaCyc_GCN1_610_MONOMER or MetaCyc_GCN1_1368_MONOMER or MetaCyc_GCN1_2551_MONOMER.
- H(+) + NADH(2-) + 3-phosphonato-D-glyceroyl phosphate(4-) <=> D-glyceraldehyde 3-phosphate + NAD(+) + phosphate in the intracellular. D-glyceraldehyde-3-phosphate:NAD+ oxidoreductase (phosphorylating) (EC 1.2.1.12, 1.2.1.13, 1.2.1.59), encoded by Rru_A0222 or MetaCyc_GCN1_229_MONOMER.
- glycerone phosphate <=> D-glyceraldehyde 3-phosphate in the intracellular. D-glyceraldehyde-3-phosphate aldose-ketose-isomerase (EC 5.3.1.1), encoded by Rru_A1358 or Rru_A1889 or MetaCyc_GCN1_1381_MONOMER or MetaCyc_GCN1_1921_MONOMER.
- sedoheptulose 7-phosphate(2-) + D-glyceraldehyde 3-phosphate <=> D-xylulose 5-phosphate(2-) + D-ribose 5-phosphate in the intracellular. Sedoheptulose-7-phosphate:D-glyceraldehyde-3-phosphate glycolaldehyde transferase (EC 2.2.1.1), encoded by Rru_A0595 or Rru_A2405 or MetaCyc_GCN1_609_MONOMER or MetaCyc_GCN1_2447_MONOMER.
- D-ribulose 5-phosphate(2-) <=> D-ribose 5-phosphate in the intracellular. D-ribose-5-phosphate aldose-ketose-isomerase (EC 5.3.1.20, 5.3.1.6), encoded by Rru_A1334 or Rru_A1359 or Rru_A1828 or MetaCyc_GCN1_1358_MONOMER or MetaCyc_GCN1_1382_MONOMER or MetaCyc_GCN1_1860_MONOMER.
- D-xylulose 5-phosphate(2-) <=> D-ribulose 5-phosphate(2-) in the intracellular. D-Ribulose-5-phosphate 3-epimerase (EC 5.1.3.1), encoded by Rru_A2402 or MetaCyc_GCN1_2444_MONOMER.
- H(+) + D-ribulose 1,5-bisphosphate(4-) + ADP <=> D-ribulose 5-phosphate(2-) + ATP in the intracellular. ATP:D-ribulose-5-phosphate 1-phosphotransferase (EC 2.7.1.19), encoded by Rru_A2404 or MetaCyc_GCN1_2446_MONOMER.
- D-xylulose 5-phosphate(2-) + D-erythrose 4-phosphate(2-) <=> D-glyceraldehyde 3-phosphate + beta-D-fructofuranose 6-phosphate(2-) in the intracellular. D-Fructose 6-phosphate:D-glyceraldehyde-3-phosphate glycolaldehyde transferase (EC 2.2.1.1), encoded by Rru_A0595 or Rru_A2405 or MetaCyc_GCN1_609_MONOMER or MetaCyc_GCN1_2447_MONOMER.
- H(+) + 3-phosphonato-D-glyceroyl phosphate(4-) + NADPH <=> NADP(+) + D-glyceraldehyde 3-phosphate + phosphate in the intracellular. D-glyceraldehyde-3-phosphate:NADP+ oxidoreductase (phosphorylating) (EC 1.2.1.13, 1.2.1.59), encoded by Rru_A0222 or MetaCyc_GCN1_229_MONOMER.
- CO(2) + pyruvate + NADPH <=> NADP(+) + (S)-malate in the intracellular. (S)-Malate:NADP+ oxidoreductase(oxaloacetate-decarboxylating) (EC 1.1.1.38, 1.1.1.39, 1.1.1.40, 4.1.1.3), encoded by Rru_A3542 or MetaCyc_GCN1_3605_MONOMER.
- H(+) + NADH(2-) + oxaloacetate <=> NAD(+) + (S)-malate in the intracellular. (S)-malate:NAD+ oxidoreductase (EC 1.1.1.299, 1.1.1.37, 1.1.1.38), encoded by Rru_A1210 or MetaCyc_GCN1_1233_MONOMER.
- NAD(+) + (S)-malate <=> NADH(2-) + CO(2) + pyruvate in the intracellular. (S)-malate:NAD+ oxidoreductase (decarboxylating) (EC 1.1.1.38, 1.1.1.39, 1.1.1.40, 4.1.1.3), encoded by Rru_A3542 or MetaCyc_GCN1_3605_MONOMER.
- 2 H(+) + 2 3-phospho-D-glycerate <=> D-ribulose 1,5-bisphosphate(4-) + CO(2) + H2O in the intracellular. 3-phospho-D-glycerate carboxy-lyase (dimerizing; D-ribulose-1,5-bisphosphate-forming) (EC 4.1.1.39), encoded by Rru_A1998 or Rru_A2400 or MetaCyc_GCN1_2031_MONOMER or MetaCyc_GCN1_2442_MONOMER.
- CO(2) + ADP + phosphoenolpyruvate <=> ATP + oxaloacetate in the intracellular. ATP:oxaloacetate carboxy-lyase (transphosphorylating;phosphoenolpyruvate-forming) (EC 4.1.1.49), encoded by Rru_A3419.
- oxaloacetate + L-glutamate <=> 2-oxoglutarate + L-aspartate(1-) in the intracellular. L-Aspartate:2-oxoglutarate aminotransferase (EC 2.6.1.1), encoded by Rru_A1135 or MetaCyc_GCN1_1158_MONOMER.
- pyruvate + L-glutamate <=> 2-oxoglutarate + L-alanine zwitterion in the intracellular. L-Alanine:2-oxoglutarate aminotransferase (EC 2.6.1.2), encoded by Rru_A3686 or Rru_A1135.
- H(+) + oxaloacetate + phosphate <=> CO(2) + H2O + phosphoenolpyruvate in the intracellular. phosphate:oxaloacetate carboxy-lyase (adding phosphate;phosphoenolpyruvate-forming) (EC 4.1.1.31), encoded by Rru_A3419.
- pyruvate + ATP + phosphate <=> H(+) + diphosphate(3-) + AMP + phosphoenolpyruvate in the intracellular. ATP:pyruvate,phosphate phosphotransferase (EC 2.7.9.1), encoded by Rru_A2956 or MetaCyc_GCN1_3009_MONOMER.
- H(+) + oxaloacetate + NADPH <=> NADP(+) + (S)-malate in the intracellular. (S)-malate:NADP+ oxidoreductase (EC 1.1.1.299, 1.1.1.82), encoded by Rru_A1210.
- H2O + D-fructofuranose 1,6-bisphosphate(4-) <=> beta-D-fructofuranose 6-phosphate(2-) + phosphate in the intracellular. D-Fructose-1,6-bisphosphate 1-phosphohydrolase (EC 3.1.3.11), encoded by Rru_A2403 or Rru_A2409 or Rru_A1047 or Rru_A3407 or MetaCyc_GCN1_2445_MONOMER or MetaCyc_GCN1_2451_MONOMER.
- D-erythrose 4-phosphate(2-) + glycerone phosphate <=> sedoheptulose 1,7-bisphosphate(4-) in the intracellular. Sedoheptulose 1,7-bisphosphate D-glyceraldehyde-3-phosphate-lyase (EC 4.1.2.-, 4.1.2.13), encoded by Rru_A0596 or Rru_A1345 or Rru_A2509 or MetaCyc_GCN1_610_MONOMER.
- sedoheptulose 7-phosphate(2-) + phosphate <=> sedoheptulose 1,7-bisphosphate(4-) + H2O in the intracellular. Sedoheptulose 1,7-bisphosphate 1-phosphohydrolase (EC 3.1.3.11, 3.1.3.37), encoded by MetaCyc_GCN1_2451_MONOMER.
- 3-phosphonato-D-glyceroyl phosphate(4-) + ADP <=> 3-phospho-D-glycerate + ATP in the intracellular. ATP:3-phospho-D-glycerate 1-phosphotransferase (EC 2.7.2.3), encoded by Rru_A0221 or MetaCyc_GCN1_228_MONOMER.

Genes: Rru_A0596, Rru_A1345, Rru_A2509, MetaCyc_GCN1_610_MONOMER, MetaCyc_GCN1_1368_MONOMER, MetaCyc_GCN1_2551_MONOMER, Rru_A0222, MetaCyc_GCN1_229_MONOMER, Rru_A1358, Rru_A1889, MetaCyc_GCN1_1381_MONOMER, MetaCyc_GCN1_1921_MONOMER, Rru_A2403, Rru_A2409, Rru_A1047, Rru_A3407, MetaCyc_GCN1_2445_MONOMER, MetaCyc_GCN1_2451_MONOMER, Rru_A0221, MetaCyc_GCN1_228_MONOMER, Rru_A1210, MetaCyc_GCN1_1233_MONOMER, Rru_A0595, Rru_A2405, MetaCyc_GCN1_609_MONOMER, MetaCyc_GCN1_2447_MONOMER, Rru_A1334, Rru_A1359, Rru_A1828, MetaCyc_GCN1_1358_MONOMER, MetaCyc_GCN1_1382_MONOMER, MetaCyc_GCN1_1860_MONOMER, Rru_A2402, MetaCyc_GCN1_2444_MONOMER, Rru_A1135, MetaCyc_GCN1_1158_MONOMER, Rru_A2956, MetaCyc_GCN1_3009_MONOMER, Rru_A3542, MetaCyc_GCN1_3605_MONOMER, Rru_A2404, MetaCyc_GCN1_2446_MONOMER, Rru_A1998, Rru_A2400, MetaCyc_GCN1_2031_MONOMER, MetaCyc_GCN1_2442_MONOMER, Rru_A3419, Rru_A3686